A KEGG organism pathway
Organism: Bibersteinia trehalosi USDA-ARS-USMARC-192 (Prokaryotes > Bacteria > other Gammaproteobacteria > Bibersteinia)
Projected from a reference pathway through KEGG orthologs, so not all of it need apply to this organism.

## Reaction sequence 1
Step 1: Acetyl-CoA <=> Acetyl phosphate. Acetyl-CoA + Orthophosphate <=> CoA + Acetyl phosphate (R00230, EC 2.3.1.8). Catalysed by phosphate acetyltransferase: WQG_11180.
Step 2: Acetyl phosphate <=> Acetate. ATP + Acetate <=> ADP + Acetyl phosphate (R00315, EC 2.7.2.1). Catalysed by acetate kinase: WQG_11190.

## Further reactions
- L-Alanine <=> Pyruvate. L-Alanine + NAD+ + H2O <=> Pyruvate + Ammonia + NADH + H+ (R00396, EC 1.4.1.1). Catalysed by alanine dehydrogenase: WQG_4480.

Name of this pathway: Taurine and hypotaurine metabolism - Bibersteinia trehalosi USDA-ARS-USMARC-192
KEGG pathway bto00430
Class: Metabolism > Metabolism of other amino acids

## Modules complete in this genome
- Phosphate acetyltransferase-acetate kinase pathway, acetyl-CoA => acetate (M00579)
